Organism: Homo sapiens
Category: Metabolic

## Summary
A triglyceride (TG, triacylglycerol, TAG, or triacylglyceride) is an ester derived from glycerol and three fatty acids. Triglycerides are the main constituents of body fat in humans and other animals, as well as vegetable fat. They are also present in the blood to enable the bidirectional transference of adipose fat and blood glucose from the liver, and are a major component of human skin oils. (Wikipedia) De novo biosynthesis of triglycerides is also known as the phosphatidic acid pathway, and it is mainly associated with the liver and adipose tissue. All membrane-localized enzymes are coloured dark green in the image. First, dihydroxyacetone phosphate (or glycerone phosphate) from glycolysis is used by the cytosolic enzyme glycerol-3-phosphate dehydrogenase [NAD(+)] to synthesize sn-glycerol 3-phosphate. Second, the mitochondrial outer membrane enzyme glycerol-3-phosphate acyltransferase esterifies an acyl-group to the sn-1 position of sn-glycerol 3-phosphate to form 1-acyl-sn-glycerol 3-phosphate (lysophosphatidic acid or LPA). The next three steps are localized to the endoplasmic reticulum membrane. The enzyme 1-acyl-sn-glycerol-3-phosphate acyltransferase converts LPA into phosphatidic acid (1,2-diacyl-sn-glycerol 3-phosphate) by esterifying an acyl-group to the sn-2 position of the glycerol backbone. Next, magnesium-dependent phosphatidate phosphatase catalyzes the conversion of phosphatidic acid into diacylglycerol. Last, the enzyme diacylglycerol O-acyltransferase synthesizes triacylglycerol from diacylglycerol and a fatty acyl-CoA.

## Reactions
1. NADH + Dihydroxyacetone phosphate + Hydrogen Ion => NAD + Glycerol 3-phosphate; enzyme: Glycerol-3-phosphate dehydrogenase [NAD(+)], cytoplasmic (GPD1)
2. Docosanoyl-CoA + Glycerol 3-phosphate => Coenzyme A + LPA(22:0/0:0); enzyme: Glycerol-3-phosphate acyltransferase 1, mitochondrial (GPAM)
3. Linoleoyl-CoA + LPA(22:0/0:0) => Coenzyme A + PA(22:0/18:2(9Z,12Z)); enzyme: 1-acyl-sn-glycerol-3-phosphate acyltransferase alpha (AGPAT1)
4. PA(22:0/18:2(9Z,12Z)) + Water => Phosphate + DG(22:0/18:2(9Z,12Z)/0:0); enzyme: Phosphatidate phosphatase LPIN1 (LPIN1)
5. Osbondoyl-CoA + DG(22:0/18:2(9Z,12Z)/0:0) => Coenzyme A + TG(22:0/18:2(9Z,12Z)/22:5(4Z,7Z,10Z,13Z,16Z)); enzyme: Diacylglycerol O-acyltransferase 1 (DGAT1)

## Linked pathways
Glycolysis via Dihydroxyacetone phosphate

## Proteins
Glycerol-3-phosphate acyltransferase 1, mitochondrial (GPAM, Q9HCL2); Glycerol-3-phosphate dehydrogenase [NAD(+)], cytoplasmic (GPD1, P21695); 1-acyl-sn-glycerol-3-phosphate acyltransferase alpha (AGPAT1, Q99943); Diacylglycerol O-acyltransferase 1 (DGAT1, O75907); Phosphatidate phosphatase LPIN1 (LPIN1, Q14693)

## Metabolites
Coenzyme A; DG(22:0/18:2(9Z,12Z)/0:0); Dihydroxyacetone phosphate; Docosanoyl-CoA; Glycerol 3-phosphate; Hydrogen Ion; LPA(22:0/0:0); Linoleoyl-CoA; NAD; NADH; Osbondoyl-CoA; PA(22:0/18:2(9Z,12Z)); Phosphate; TG(22:0/18:2(9Z,12Z)/22:5(4Z,7Z,10Z,13Z,16Z)); Water

## References
PMID 18238778, PMID 21873652, PMID 16214399, PMID 8944226, PMID 24549054, PMID 7772607, PMID 14702039, PMID 17974005

Pathway: De Novo Triacylglycerol Biosynthesis TG(22:0/18:2(9Z,12Z)/22:5(4Z,7Z,10Z,13Z,16Z)) (SMP0019823, PW020698)